tRNA charging in an organism or community that the file does not name
Subsystem of Generated by homology with MetaCyc database (JunGeng/Microbiota-D3), a genome-scale metabolic model of an organism or community that the file does not name. It holds 18 reactions and 19 genes.

1. lysinemdashtRNA ligase, EC 6.1.1.6
   ATP + L-lysine + LYS-tRNAs -> AMP + Charged-LYS-tRNAs + diphosphate  (system)
   Genes: WP_012740992.1

2. valinemdashtRNA ligase, EC 6.1.1.9
   ATP + L-valine + VAL-tRNAs -> AMP + Charged-VAL-tRNAs + diphosphate  (system)
   Genes: WP_012743400.1

3. threoninemdashtRNA ligase, EC 6.1.1.3
   ATP + L-threonine + THR-tRNAs -> AMP + Charged-THR-tRNAs + diphosphate  (system)
   Genes: WP_015516718.1

4. glutamatemdashtRNA ligase;glutamyl-tRNAGlu synthetase, EC 6.1.1.17
   ATP + L-glutamate + GLT-tRNAs -> AMP + Charged-GLT-tRNAs + diphosphate  (system)
   Genes: WP_041254052.1

5. asparaginemdashtRNA ligase;asparaginyl-tRNA synthetase, EC 6.1.1.22
   L-asparagine + ASN-tRNAs + ATP -> AMP + Charged-ASN-tRNAs + diphosphate  (system)
   Genes: WP_012741871.1

6. methioninemdashtRNA ligase, EC 6.1.1.10
   ATP + ALA-tRNAs + L-methionine -> AMP + Charged-MET-tRNAs + diphosphate  (system)
   Genes: WP_041254271.1

7. isoleucinemdashtRNA ligase, EC 6.1.1.5
   ATP + L-isoleucine + ILE-tRNAs -> AMP + Charged-ILE-tRNAs + diphosphate  (system)
   Genes: WP_012741916.1

8. tryptophanmdashtRNA ligase, EC 6.1.1.2
   ATP + L-tryptophan + TRP-tRNAs -> AMP + Charged-TRP-tRNAs + diphosphate  (system)
   Genes: WP_012741323.1

9. glutaminyl-tRNA synthetase;glutaminemdashtRNA ligase, EC 6.1.1.18
   ATP + L-glutamine + GLN-tRNAs -> AMP + Charged-GLN-tRNAs + diphosphate  (system)
   Genes: WP_012742446.1

10. aspartyl-tRNAAsp synthetase;aspartatemdashtRNA ligase;aspartyl-tRNA synthetase, EC 6.1.1.12
   ASP-tRNAs + ATP + L-aspartate -> AMP + Charged-ASP-tRNAs + diphosphate  (system)
   Genes: WP_012743676.1 or WP_041253949.1

11. methioninemdashtRNA ligase, EC 6.1.1.10
   ATP + ALA-tRNAs + L-methionine -> AMP + L-methionyl-tRNA(fMet) + diphosphate  (system)
   Genes: WP_041254271.1

12. alaninemdashtRNA ligase, EC 6.1.1.7
   ALA-tRNAs + ATP + L-alanine -> AMP + Charged-ALA-tRNAs + diphosphate  (system)
   Genes: WP_012742677.1

13. phenylalaninemdashtRNA ligase, EC 6.1.1.20
   ATP + L-phenylalanine + PHE-tRNAs -> AMP + Charged-PHE-tRNAs + diphosphate  (system)
   Genes: WP_012742822.1 or WP_012742823.1

14. leucinemdashtRNA ligase, EC 6.1.1.4
   ATP + L-leucine + LEU-tRNAs -> AMP + Charged-LEU-tRNAs + diphosphate  (system)
   Genes: WP_012742837.1

15. tyrosinemdashtRNA ligase, EC 6.1.1.1
   ATP + L-tyrosine + TYR-tRNAs -> AMP + Charged-TYR-tRNAs + diphosphate  (system)
   Genes: WP_015517640.1

16. L-serine:tRNASer ligase (AMP-forming);seryl-tRNAser synthetase, EC 6.1.1.11
   ATP + L-serine + SER-tRNAs -> AMP + Charged-SER-tRNAs + diphosphate  (system)
   Genes: WP_012741983.1

17. cysteinemdashtRNA ligase, EC 6.1.1.16
   ATP + L-cysteine + CYS-tRNAs -> AMP + Charged-CYS-tRNAs + diphosphate  (system)
   Genes: WP_012742300.1

18. argininemdashtRNA ligase, EC 6.1.1.19
   L-arginine + ARG-tRNAs + ATP -> AMP + Charged-ARG-tRNAs + diphosphate  (system)
   Genes: WP_012743073.1

Genes: WP_012740992.1, WP_012743400.1, WP_015516718.1, WP_041254052.1, WP_012741871.1, WP_041254271.1, WP_012741916.1, WP_012741323.1, WP_012742446.1, WP_012743676.1, WP_041253949.1, WP_012742677.1, WP_012742822.1, WP_012742823.1, WP_012742837.1, WP_015517640.1, WP_012741983.1, WP_012742300.1, WP_012743073.1